# Biosynthesis of amino acids - Corynebacterium aurimucosum
KEGG pathway car01230
Organism: Corynebacterium aurimucosum (Prokaryotes > Bacteria > Actinomycetota > Corynebacterium)
Genes are placed on KEGG's reference pathway by orthology. The organism may not use every step.
Class: Pathway map

This map presents a modular architecture of the biosynthesis pathways of twenty amino acids, which may be viewed as consisting of the core part and its extensions. The core part is the KEGG module for conversion of three-carbon compounds from glyceraldehyde-3P to pyruvate, together with the pathways around serine and glycine. This KEGG module is the most conserved one in the KEGG MODULE database and is found in almost all the completely sequenced genomes. The extensions are the pathways containing the reaction modules RM001, RM033, RM032, and RM002 for biosynthesis of branched-chain amino acids (left) and basic amino acids (bottom), and the pathways for biosynthesis of histidine and aromatic amino acids (top right). It is interesting to note that the so-called essential amino acids that cannot be synthesized in human and other organisms generally appear in these extensions. Furthermore, the bottom extension of basic amino acids appears to be most divergent containing multiple pathways for lysine biosynthesis and multiple gene sets for arginine biosynthesis.

Valine/isoleucine biosynthesis, pyruvate => valine / 2-oxobutanoate => isoleucine (module M00019, complete in this genome)
1) Pyruvate => (S)-2-Acetolactate. (S)-2-Acetolactate + CO2 <=> 2 Pyruvate (R00226, EC 2.2.1.6). Catalysed by acetolactate synthase I/II/III large subunit: ilvG (cauri_0652), ilvB (cauri_1130); acetolactate synthase I/III small subunit: ilvN (cauri_1131).
2) (S)-2-Acetolactate <=> 3-Hydroxy-3-methyl-2-oxobutanoic acid (R05071, EC 1.1.1.86). Catalysed by ketol-acid reductoisomerase: ilvC (cauri_1132).
3) 3-Hydroxy-3-methyl-2-oxobutanoic acid => (R)-2,3-Dihydroxy-3-methylbutanoate. (R)-2,3-Dihydroxy-3-methylbutanoate + NADP+ <=> 3-Hydroxy-3-methyl-2-oxobutanoic acid + NADPH + H+ (R04440, EC 1.1.1.86). Catalysed by ketol-acid reductoisomerase: ilvC.
  Alternative to steps 2-3: (S)-2-Acetolactate => (R)-2,3-Dihydroxy-3-methylbutanoate. (R)-2,3-Dihydroxy-3-methylbutanoate + NADP+ <=> (S)-2-Acetolactate + NADPH + H+ (R04439, EC 1.1.1.86). Catalysed by ketol-acid reductoisomerase: ilvC.
4) (R)-2,3-Dihydroxy-3-methylbutanoate => 3-Methyl-2-oxobutanoic acid. (R)-2,3-Dihydroxy-3-methylbutanoate <=> 3-Methyl-2-oxobutanoic acid + H2O (R04441, EC 4.2.1.9). Catalysed by dihydroxy-acid dehydratase: ilvD (cauri_1128).
5) 3-Methyl-2-oxobutanoic acid <=> L-Valine. L-Valine + 2-Oxoglutarate <=> 3-Methyl-2-oxobutanoic acid + L-Glutamate (R01214, EC 2.6.1.42). Catalysed by branched-chain amino acid aminotransferase: ilvE (cauri_1706).
6) New starting compound: 2-Oxobutanoate => (S)-2-Aceto-2-hydroxybutanoate. Pyruvate + 2-Oxobutanoate <=> (S)-2-Aceto-2-hydroxybutanoate + CO2 (R08648, EC 2.2.1.6). Catalysed by acetolactate synthase I/II/III large subunit: ilvG, ilvB; acetolactate synthase I/III small subunit: ilvN.
7) (S)-2-Aceto-2-hydroxybutanoate <=> (R)-3-Hydroxy-3-methyl-2-oxopentanoate (R05069, EC 1.1.1.86). Catalysed by ketol-acid reductoisomerase: ilvC.
8) (R)-3-Hydroxy-3-methyl-2-oxopentanoate => (R)-2,3-Dihydroxy-3-methylpentanoate. (R)-2,3-Dihydroxy-3-methylpentanoate + NADP+ <=> (R)-3-Hydroxy-3-methyl-2-oxopentanoate + NADPH + H+ (R05068, EC 1.1.1.86). Catalysed by ketol-acid reductoisomerase: ilvC.
9) (R)-2,3-Dihydroxy-3-methylpentanoate => (S)-3-Methyl-2-oxopentanoic acid. (R)-2,3-Dihydroxy-3-methylpentanoate <=> (S)-3-Methyl-2-oxopentanoic acid + H2O (R05070, EC 4.2.1.9). Catalysed by dihydroxy-acid dehydratase: ilvD.
10) (S)-3-Methyl-2-oxopentanoic acid <=> L-Isoleucine. L-Isoleucine + 2-Oxoglutarate <=> (S)-3-Methyl-2-oxopentanoic acid + L-Glutamate (R02199, EC 2.6.1.42). Catalysed by branched-chain amino acid aminotransferase: ilvE.

Lysine biosynthesis, succinyl-DAP pathway, aspartate => lysine (module M00016, complete in this genome)
1) L-Aspartate => 4-Phospho-L-aspartate. ATP + L-Aspartate <=> ADP + 4-Phospho-L-aspartate (R00480, EC 2.7.2.4). Catalysed by aspartate kinase: lysC (cauri_0185).
2) 4-Phospho-L-aspartate => L-Aspartate 4-semialdehyde. L-Aspartate 4-semialdehyde + Orthophosphate + NADP+ <=> 4-Phospho-L-aspartate + NADPH + H+ (R02291, EC 1.2.1.11). Catalysed by aspartate-semialdehyde dehydrogenase: asd (cauri_0186).
3) L-Aspartate 4-semialdehyde => (2S,4S)-4-Hydroxy-2,3,4,5-tetrahydrodipicolinate. L-Aspartate 4-semialdehyde + Pyruvate <=> (2S,4S)-4-Hydroxy-2,3,4,5-tetrahydrodipicolinate + H2O (R10147, EC 4.3.3.7). Catalysed by 4-hydroxy-tetrahydrodipicolinate synthase: dapA1 (cauri_0609), dapA2 (cauri_1515).
4) (2S,4S)-4-Hydroxy-2,3,4,5-tetrahydrodipicolinate => 2,3,4,5-Tetrahydrodipicolinate. 2,3,4,5-Tetrahydrodipicolinate + NAD+ + H2O <=> (2S,4S)-4-Hydroxy-2,3,4,5-tetrahydrodipicolinate + NADH + H+ (R04198, EC 1.17.1.8). Catalysed by 4-hydroxy-tetrahydrodipicolinate reductase: dapB (cauri_1517). Alternatively: 2,3,4,5-Tetrahydrodipicolinate + NADP+ + H2O <=> (2S,4S)-4-Hydroxy-2,3,4,5-tetrahydrodipicolinate + NADPH + H+ (R04199, EC 1.17.1.8). Catalysed by 4-hydroxy-tetrahydrodipicolinate reductase: dapB.
5) 2,3,4,5-Tetrahydrodipicolinate => N-Succinyl-2-L-amino-6-oxoheptanedioate. Succinyl-CoA + 2,3,4,5-Tetrahydrodipicolinate + H2O <=> CoA + N-Succinyl-2-L-amino-6-oxoheptanedioate (R04365, EC 2.3.1.117). Catalysed by 2,3,4,5-tetrahydropyridine-2,6-dicarboxylate N-succinyltransferase: dapD (cauri_0987).
6) N-Succinyl-2-L-amino-6-oxoheptanedioate => N-Succinyl-LL-2,6-diaminoheptanedioate. N-Succinyl-LL-2,6-diaminoheptanedioate + 2-Oxoglutarate <=> N-Succinyl-2-L-amino-6-oxoheptanedioate + L-Glutamate (R04475, EC 2.6.1.17). Catalysed by acetylornithine/N-succinyldiaminopimelate aminotransferase: argD (cauri_1349); N-succinyldiaminopimelate aminotransferase: cauri_0751.
7) N-Succinyl-LL-2,6-diaminoheptanedioate => LL-2,6-Diaminoheptanedioate. N-Succinyl-LL-2,6-diaminoheptanedioate + H2O <=> Succinate + LL-2,6-Diaminoheptanedioate (R02734, EC 3.5.1.18). Catalysed by succinyl-diaminopimelate desuccinylase: dapE (cauri_0989).
8) LL-2,6-Diaminoheptanedioate <=> meso-2,6-Diaminoheptanedioate (R02735, EC 5.1.1.7). Catalysed by diaminopimelate epimerase: dapF (cauri_1487).
9) meso-2,6-Diaminoheptanedioate => L-Lysine. meso-2,6-Diaminoheptanedioate <=> L-Lysine + CO2 (R00451, EC 4.1.1.20). Catalysed by diaminopimelate decarboxylase: cauri_0356, lysA (cauri_1048).

Methionine biosynthesis, aspartate => homoserine => methionine (module M00017, complete in this genome)
1) L-Aspartate => 4-Phospho-L-aspartate. Reaction R00480 (lysC), as in step 1 of module M00016.
2) 4-Phospho-L-aspartate => L-Aspartate 4-semialdehyde. Reaction R02291 (asd), as in step 2 of module M00016.
3) L-Aspartate 4-semialdehyde => L-Homoserine. L-Homoserine + NAD+ <=> L-Aspartate 4-semialdehyde + NADH + H+ (R01773, EC 1.1.1.3). Catalysed by homoserine dehydrogenase: hom (cauri_1049). Alternatively: L-Homoserine + NADP+ <=> L-Aspartate 4-semialdehyde + NADPH + H+ (R01775, EC 1.1.1.3). Catalysed by homoserine dehydrogenase: hom.
4) L-Homoserine => O-Succinyl-L-homoserine. Succinyl-CoA + L-Homoserine <=> CoA + O-Succinyl-L-homoserine (R01777, EC 2.3.1.46). Catalysed by homoserine O-acetyltransferase/O-succinyltransferase: metX (cauri_0512).
5) O-Succinyl-L-homoserine => L-Cystathionine. O-Succinyl-L-homoserine + L-Cysteine <=> L-Cystathionine + Succinate (R03260, EC 2.5.1.48). Catalysed by cystathionine gamma-synthase: metB (cauri_2045).
6) From the product of step 3: L-Homoserine => O-Phospho-L-homoserine. ATP + L-Homoserine <=> ADP + O-Phospho-L-homoserine (R01771, EC 2.7.1.39). Catalysed by homoserine kinase: thrB (cauri_1050).
7) O-Phospho-L-homoserine => L-Cystathionine. Reaction R13363. No gene is listed for this step.
8) L-Cystathionine => L-Homocysteine. L-Cystathionine + H2O <=> L-Homocysteine + Ammonia + Pyruvate (R01286, EC 4.4.1.13). Catalysed by cysteine-S-conjugate beta-lyase: metC (cauri_1822).
9) L-Homocysteine => L-Methionine. 5-Methyltetrahydropteroyltri-L-glutamate + L-Homocysteine <=> Tetrahydropteroyltri-L-glutamate + L-Methionine (R04405, EC 2.1.1.14). Catalysed by 5-methyltetrahydropteroyltriglutamate--homocysteine methyltransferase: metE (cauri_0020), yhcE (cauri_1643).

Histidine biosynthesis, PRPP => histidine (module M00026, complete in this genome)
1) 5-Phospho-alpha-D-ribose 1-diphosphate => 1-(5-Phospho-D-ribosyl)-ATP. 1-(5-Phospho-D-ribosyl)-ATP + Diphosphate <=> ATP + 5-Phospho-alpha-D-ribose 1-diphosphate (R01071, EC 2.4.2.17). Catalysed by ATP phosphoribosyltransferase: hisG (cauri_1254).
2) 1-(5-Phospho-D-ribosyl)-ATP => Phosphoribosyl-AMP. 1-(5-Phospho-D-ribosyl)-ATP + H2O <=> Phosphoribosyl-AMP + Diphosphate (R04035, EC 3.6.1.31). Catalysed by phosphoribosyl-ATP pyrophosphohydrolase: hisE2 (cauri_1253).
3) Phosphoribosyl-AMP => 5-(5-Phospho-D-ribosylaminoformimino)-1-(5-phosphoribosyl)-imidazole-4-carboxamide. Phosphoribosyl-AMP + H2O <=> 5-(5-Phospho-D-ribosylaminoformimino)-1-(5-phosphoribosyl)-imidazole-4-carboxamide (R04037, EC 3.5.4.19). Catalysed by phosphoribosyl-AMP cyclohydrolase: hisI (cauri_1616).
4) 5-(5-Phospho-D-ribosylaminoformimino)-1-(5-phosphoribosyl)-imidazole-4-carboxamide <=> N-(5'-Phospho-D-1'-ribulosylformimino)-5-amino-1-(5''-phospho-D-ribosyl)-4-imidazolecarboxamide (R04640, EC 5.3.1.16). Catalysed by phosphoribosyl isomerase A: hisA (cauri_1619).
5) N-(5'-Phospho-D-1'-ribulosylformimino)-5-amino-1-(5''-phospho-D-ribosyl)-4-imidazolecarboxamide => D-erythro-1-(Imidazol-4-yl)glycerol 3-phosphate. N-(5'-Phospho-D-1'-ribulosylformimino)-5-amino-1-(5''-phospho-D-ribosyl)-4-imidazolecarboxamide + L-Glutamine <=> D-erythro-1-(Imidazol-4-yl)glycerol 3-phosphate + 1-(5'-Phosphoribosyl)-5-amino-4-imidazolecarboxamide + L-Glutamate (R04558, EC 4.3.2.10). Catalysed by imidazole glycerol-phosphate synthase subunit HisF: hisF (cauri_1617); imidazole glycerol-phosphate synthase subunit HisH: hisH (cauri_1620).
6) D-erythro-1-(Imidazol-4-yl)glycerol 3-phosphate => 3-(Imidazol-4-yl)-2-oxopropyl phosphate. D-erythro-1-(Imidazol-4-yl)glycerol 3-phosphate <=> 3-(Imidazol-4-yl)-2-oxopropyl phosphate + H2O (R03457, EC 4.2.1.19). Catalysed by imidazoleglycerol-phosphate dehydratase: hisB (cauri_1623).
7) 3-(Imidazol-4-yl)-2-oxopropyl phosphate => L-Histidinol phosphate. L-Histidinol phosphate + 2-Oxoglutarate <=> 3-(Imidazol-4-yl)-2-oxopropyl phosphate + L-Glutamate (R03243, EC 2.6.1.9). Catalysed by histidinol-phosphate aminotransferase: aroT (cauri_0130), pat (cauri_0650), hisC (cauri_1624).
8) L-Histidinol phosphate => L-Histidinol. L-Histidinol phosphate + H2O <=> L-Histidinol + Orthophosphate (R03013, EC 3.1.3.15). Catalysed by histidinol-phosphatase: hisN (cauri_0729).
9) L-Histidinol => L-Histidinal. L-Histidinol + NAD+ <=> L-Histidinal + NADH + H+ (R03012, EC 1.1.1.23). Catalysed by histidinol dehydrogenase: hisD (cauri_1625).
10) L-Histidinal => L-Histidine. L-Histidinal + H2O + NAD+ <=> L-Histidine + NADH + H+ (R01163, EC 1.1.1.23). Catalysed by histidinol dehydrogenase: hisD.

Tryptophan biosynthesis, chorismate => tryptophan (module M00023, complete in this genome)
1) Chorismate => Anthranilate. Chorismate + Ammonia <=> Anthranilate + Pyruvate + H2O (R00985, EC 4.1.3.27). Catalysed by anthranilate synthase component I: trpE (cauri_2507); anthranilate synthase component II: trpG (cauri_2508). Alternatively: Chorismate + L-Glutamine <=> Anthranilate + Pyruvate + L-Glutamate (R00986, EC 4.1.3.27). Catalysed by anthranilate synthase component I: trpE; anthranilate synthase component II: trpG.
2) Anthranilate => N-(5-Phospho-D-ribosyl)anthranilate. N-(5-Phospho-D-ribosyl)anthranilate + Diphosphate <=> Anthranilate + 5-Phospho-alpha-D-ribose 1-diphosphate (R01073, EC 2.4.2.18). Catalysed by anthranilate phosphoribosyltransferase: trpD (cauri_2509).
3) N-(5-Phospho-D-ribosyl)anthranilate <=> 1-(2-Carboxyphenylamino)-1-deoxy-D-ribulose 5-phosphate (R03509, EC 5.3.1.24). Catalysed by phosphoribosylanthranilate isomerase: CAQ58244.1; indole-3-glycerol phosphate synthase / phosphoribosylanthranilate isomerase: trpC2 (cauri_2510); phosphoribosyl isomerase A: hisA.
4) 1-(2-Carboxyphenylamino)-1-deoxy-D-ribulose 5-phosphate => Indoleglycerol phosphate. 1-(2-Carboxyphenylamino)-1-deoxy-D-ribulose 5-phosphate <=> Indoleglycerol phosphate + CO2 + H2O (R03508, EC 4.1.1.48). Catalysed by indole-3-glycerol phosphate synthase: trpC1 (cauri_1614); indole-3-glycerol phosphate synthase / phosphoribosylanthranilate isomerase: trpC2.
5) Indoleglycerol phosphate => L-Tryptophan. L-Serine + Indoleglycerol phosphate <=> L-Tryptophan + D-Glyceraldehyde 3-phosphate + H2O (R02722, EC 4.2.1.20). Catalysed by tryptophan synthase alpha chain: trpA (cauri_2512); tryptophan synthase beta chain: trpB (cauri_2511).

Glycolysis, core module involving three-carbon compounds (module M00002, complete in this genome)
1) Glycerone phosphate <=> D-Glyceraldehyde 3-phosphate. D-Glyceraldehyde 3-phosphate <=> Glycerone phosphate (R01015, EC 5.3.1.1). Catalysed by triosephosphate isomerase (TIM): tpi (cauri_1202).
2) D-Glyceraldehyde 3-phosphate <=> 3-Phospho-D-glyceroyl phosphate. D-Glyceraldehyde 3-phosphate + Orthophosphate + NAD+ <=> 3-Phospho-D-glyceroyl phosphate + NADH + H+ (R01061, EC 1.2.1.12). Catalysed by glyceraldehyde 3-phosphate dehydrogenase (phosphorylating): gapB (cauri_0887), gapA (cauri_1200).
3) 3-Phospho-D-glyceroyl phosphate <=> 3-Phospho-D-glycerate. ATP + 3-Phospho-D-glycerate <=> ADP + 3-Phospho-D-glyceroyl phosphate (R01512, EC 2.7.2.3). Catalysed by phosphoglycerate kinase: pgk (cauri_1201).
4) 3-Phospho-D-glycerate <=> 2-Phospho-D-glycerate. 2-Phospho-D-glycerate <=> 3-Phospho-D-glycerate (R01518, EC 5.4.2.11). Catalysed by 2,3-bisphosphoglycerate-dependent phosphoglycerate mutase: gpmA (cauri_0285).
5) 2-Phospho-D-glycerate <=> Phosphoenolpyruvate. 2-Phospho-D-glycerate <=> Phosphoenolpyruvate + H2O (R00658, EC 4.2.1.11). Catalysed by enolase 1/2/3: eno (cauri_0914).
6) Phosphoenolpyruvate => Pyruvate. ATP + Pyruvate <=> ADP + Phosphoenolpyruvate (R00200, EC 2.7.1.40). Catalysed by pyruvate kinase: cauri_0508, pyk (cauri_1612).

Ornithine biosynthesis, glutamate => ornithine (module M00028, complete in this genome)
1) L-Glutamate => N-Acetyl-L-glutamate. Acetyl-CoA + L-Glutamate <=> CoA + N-Acetyl-L-glutamate (R00259, EC 2.3.1.1). Catalysed by glutamate N-acetyltransferase / amino-acid N-acetyltransferase: argJ (cauri_1351); N-acetylglutamate synthase: cauri_2277.
2) N-Acetyl-L-glutamate => N-Acetyl-L-glutamate 5-phosphate. ATP + N-Acetyl-L-glutamate <=> ADP + N-Acetyl-L-glutamate 5-phosphate (R02649, EC 2.7.2.8). Catalysed by acetylglutamate kinase: argB (cauri_1350).
3) N-Acetyl-L-glutamate 5-phosphate => N-Acetyl-L-glutamate 5-semialdehyde. N-Acetyl-L-glutamate 5-semialdehyde + Orthophosphate + NADP+ <=> N-Acetyl-L-glutamate 5-phosphate + NADPH + H+ (R03443, EC 1.2.1.38). Catalysed by N-acetyl-gamma-glutamyl-phosphate reductase: argC (cauri_1352).
4) N-Acetyl-L-glutamate 5-semialdehyde => N-Acetylornithine. N-Acetylornithine + 2-Oxoglutarate <=> N-Acetyl-L-glutamate 5-semialdehyde + L-Glutamate (R02283, EC 2.6.1.11). Catalysed by acetylornithine/N-succinyldiaminopimelate aminotransferase: argD.
5) N-Acetylornithine => L-Ornithine. N-Acetylornithine + L-Glutamate <=> L-Ornithine + N-Acetyl-L-glutamate (R02282, EC 2.3.1.35). Catalysed by glutamate N-acetyltransferase / amino-acid N-acetyltransferase: argJ.

Pentose phosphate pathway, non-oxidative phase, fructose-6P => ribose-5P (module M00007, complete in this genome)
1) D-Fructose 6-phosphate + D-Glyceraldehyde 3-phosphate <=> D-Erythrose 4-phosphate + D-Xylulose 5-phosphate (R01067, EC 2.2.1.1). Catalysed by transketolase: tkt (cauri_1208).
2) D-Erythrose 4-phosphate + D-Fructose 6-phosphate <=> Sedoheptulose 7-phosphate + D-Glyceraldehyde 3-phosphate. Sedoheptulose 7-phosphate + D-Glyceraldehyde 3-phosphate <=> D-Erythrose 4-phosphate + D-Fructose 6-phosphate (R08575, EC 2.2.1.2). Catalysed by transaldolase: tal (cauri_1207).
3) Sedoheptulose 7-phosphate + D-Glyceraldehyde 3-phosphate <=> D-Ribose 5-phosphate + D-Xylulose 5-phosphate (R01641, EC 2.2.1.1). Catalysed by transketolase: tkt.
4) D-Xylulose 5-phosphate <=> D-Ribulose 5-phosphate. D-Ribulose 5-phosphate <=> D-Xylulose 5-phosphate (R01529, EC 5.1.3.1). Catalysed by ribulose-phosphate 3-epimerase: rpe (cauri_1190).
5) D-Ribulose 5-phosphate <=> D-Ribose 5-phosphate. D-Ribose 5-phosphate <=> D-Ribulose 5-phosphate (R01056, EC 5.3.1.6). Catalysed by ribose 5-phosphate isomerase B: rpi (cauri_2030).

Serine biosynthesis, glycerate-3P => serine (module M00020, complete in this genome)
1) 3-Phospho-D-glycerate <=> 3-Phosphonooxypyruvate. 3-Phospho-D-glycerate + NAD+ <=> 3-Phosphonooxypyruvate + NADH + H+ (R01513, EC 1.1.1.95). Catalysed by D-3-phosphoglycerate dehydrogenase / 2-oxoglutarate reductase: serA (cauri_1135).
2) 3-Phosphonooxypyruvate <=> O-Phospho-L-serine. O-Phospho-L-serine + 2-Oxoglutarate <=> 3-Phosphonooxypyruvate + L-Glutamate (R04173, EC 2.6.1.52). Catalysed by phosphoserine aminotransferase: serC (cauri_0766).
3) O-Phospho-L-serine => L-Serine. O-Phospho-L-serine + H2O <=> L-Serine + Orthophosphate (R00582, EC 3.1.3.3). Catalysed by phosphoserine phosphatase: serB (cauri_2107).

Citrate cycle, first carbon oxidation, oxaloacetate => 2-oxoglutarate (module M00010, complete in this genome)
1) Oxaloacetate + Acetyl-CoA => Citrate. Citrate + CoA <=> Acetyl-CoA + H2O + Oxaloacetate (R00351, EC 2.3.3.1, 2.3.3.5). Catalysed by citrate synthase: gltA (cauri_0767); 2-methylcitrate synthase: prpC (cauri_0544).
2) Citrate => Isocitrate. Citrate <=> cis-Aconitate + H2O (R01325, EC 4.2.1.3). Catalysed by aconitate hydratase: acn (cauri_1236). Then: Isocitrate <=> cis-Aconitate + H2O (R01900, EC 4.2.1.3). Catalysed by aconitate hydratase: acn. Alternatively: Citrate <=> Isocitrate (R01324, EC 4.2.1.3). Catalysed by aconitate hydratase: acn.
3) Isocitrate => 2-Oxoglutarate. Isocitrate + NADP+ <=> Oxalosuccinate + NADPH + H+ (R01899, EC 1.1.1.42). Catalysed by isocitrate dehydrogenase: icd (cauri_0526). Then: Oxalosuccinate <=> 2-Oxoglutarate + CO2 (R00268, EC 1.1.1.42). Catalysed by isocitrate dehydrogenase: icd. Alternatively: Isocitrate + NADP+ <=> 2-Oxoglutarate + CO2 + NADPH + H+ (R00267, EC 1.1.1.42). Catalysed by isocitrate dehydrogenase: icd.

Proline biosynthesis, glutamate => proline (module M00015, complete in this genome)
1) L-Glutamate => L-Glutamyl 5-phosphate. ATP + L-Glutamate <=> ADP + L-Glutamyl 5-phosphate (R00239, EC 2.7.2.11). Catalysed by glutamate 5-kinase: proB (cauri_1863).
2) L-Glutamyl 5-phosphate => L-Glutamate 5-semialdehyde. L-Glutamate 5-semialdehyde + Orthophosphate + NADP+ <=> L-Glutamyl 5-phosphate + NADPH + H+ (R03313, EC 1.2.1.41). Catalysed by glutamate-5-semialdehyde dehydrogenase: proA (cauri_1859).
3) L-Glutamate 5-semialdehyde => (S)-1-Pyrroline-5-carboxylate. L-Glutamate 5-semialdehyde <=> (S)-1-Pyrroline-5-carboxylate + H2O (R03314). Non-enzymatic.
4) (S)-1-Pyrroline-5-carboxylate => L-Proline. L-Proline + NADP+ <=> (S)-1-Pyrroline-5-carboxylate + NADPH + H+ (R01251, EC 1.5.1.2). Catalysed by pyrroline-5-carboxylate reductase: proC (cauri_0291).

Arginine biosynthesis, ornithine => arginine (module M00844, complete in this genome)
1) Carbamoyl phosphate + L-Ornithine => L-Citrulline. Carbamoyl phosphate + L-Ornithine <=> Orthophosphate + L-Citrulline (R01398, EC 2.1.3.3). Catalysed by ornithine carbamoyltransferase: argF (cauri_1348).
2) L-Citrulline + L-Aspartate => N-(L-Arginino)succinate. ATP + L-Citrulline + L-Aspartate <=> AMP + Diphosphate + N-(L-Arginino)succinate (R01954, EC 6.3.4.5). Catalysed by argininosuccinate synthase: argG (cauri_1346).
3) N-(L-Arginino)succinate => L-Arginine + Fumarate. N-(L-Arginino)succinate <=> Fumarate + L-Arginine (R01086, EC 4.3.2.1). Catalysed by argininosuccinate lyase: argH (cauri_1345).

Cysteine biosynthesis, serine => cysteine (module M00021, complete in this genome)
1) L-Serine => O-Acetyl-L-serine. L-Serine + Acetyl-CoA <=> O-Acetyl-L-serine + CoA (R00586, EC 2.3.1.30). Catalysed by serine O-acetyltransferase: cysE (cauri_2145).
2) O-Acetyl-L-serine + Hydrogen sulfide => L-Cysteine. O-Acetyl-L-serine + Hydrogen sulfide <=> L-Cysteine + Acetate (R00897, EC 2.5.1.47). Catalysed by cysteine synthase: cysK (cauri_2144).

Shikimate pathway, phosphoenolpyruvate + erythrose-4P => chorismate (module M00022, partly present)
1) Phosphoenolpyruvate + D-Erythrose 4-phosphate => 2-Dehydro-3-deoxy-D-arabino-heptonate 7-phosphate. Phosphoenolpyruvate + D-Erythrose 4-phosphate + H2O <=> 2-Dehydro-3-deoxy-D-arabino-heptonate 7-phosphate + Orthophosphate (R01826, EC 2.5.1.54). Catalysed by 3-deoxy-7-phosphoheptulonate synthase: aroG (cauri_1687).
2) 2-Dehydro-3-deoxy-D-arabino-heptonate 7-phosphate => 3-Dehydroquinate. 2-Dehydro-3-deoxy-D-arabino-heptonate 7-phosphate <=> 3-Dehydroquinate + Orthophosphate (R03083, EC 4.2.3.4). Catalysed by 3-dehydroquinate synthase: aroB (cauri_1386).
3) 3-Dehydroquinate => 3-Dehydroshikimate. 3-Dehydroquinate <=> 3-Dehydroshikimate + H2O (R03084, EC 4.2.1.10). Catalysed by 3-dehydroquinate dehydratase II: aroD (cauri_1385).
4) 3-Dehydroshikimate => Shikimate. Reaction R02413. No gene is listed for this step.
5) Shikimate => Shikimate 3-phosphate. ATP + Shikimate <=> ADP + Shikimate 3-phosphate (R02412, EC 2.7.1.71). Catalysed by shikimate kinase: aroK (cauri_1387).
6) Shikimate 3-phosphate => 5-O-(1-Carboxyvinyl)-3-phosphoshikimate. Phosphoenolpyruvate + Shikimate 3-phosphate <=> Orthophosphate + 5-O-(1-Carboxyvinyl)-3-phosphoshikimate (R03460, EC 2.5.1.19). Catalysed by 3-phosphoshikimate 1-carboxyvinyltransferase: aroA (cauri_0686).
7) 5-O-(1-Carboxyvinyl)-3-phosphoshikimate => Chorismate. 5-O-(1-Carboxyvinyl)-3-phosphoshikimate <=> Chorismate + Orthophosphate (R01714, EC 4.2.3.5). Catalysed by chorismate synthase: aroC (cauri_1388).

Phenylalanine biosynthesis, chorismate => phenylpyruvate => phenylalanine (module M00024, partly present)
1) Chorismate <=> Prephenate (R01715, EC 5.4.99.5). Catalysed by chorismate mutase: csm (cauri_0801).
2) Prephenate => Phenylpyruvate. Prephenate <=> Phenylpyruvate + H2O + CO2 (R01373, EC 4.2.1.51). Catalysed by prephenate dehydratase: pheA (cauri_2397).
3) Phenylpyruvate => L-Phenylalanine. L-Phenylalanine + 2-Oxoglutarate <=> Phenylpyruvate + L-Glutamate (R00694, EC 2.6.1.9). Catalysed by histidinol-phosphate aminotransferase: aroT, pat, hisC.

Tyrosine biosynthesis, chorismate => HPP => tyrosine (module M00025, partly present)
1) Chorismate => Prephenate. Reaction R01715 (csm), as in step 1 of module M00024.
2) Prephenate => 3-(4-Hydroxyphenyl)pyruvate. Prephenate + NAD+ <=> 3-(4-Hydroxyphenyl)pyruvate + CO2 + NADH + H+ (R01728, EC 1.3.1.12). Catalysed by prephenate dehydrogenase: tyrA (cauri_0153).
3) 3-(4-Hydroxyphenyl)pyruvate => L-Tyrosine. L-Tyrosine + 2-Oxoglutarate <=> 3-(4-Hydroxyphenyl)pyruvate + L-Glutamate (R00734, EC 2.6.1.9). Catalysed by histidinol-phosphate aminotransferase: aroT, pat, hisC.

Isoleucine biosynthesis, pyruvate => 2-oxobutanoate (module M00535, partly present)
1) Pyruvate => (R)-2-Methylmalate. Reaction R07399. No gene is listed for this step.
2) (R)-2-Methylmalate => 2-Methylmaleate. (R)-2-Methylmalate <=> 2-Methylmaleate + H2O (R03896, EC 4.2.1.35). Catalysed by 3-isopropylmalate/(R)-2-methylmalate dehydratase large subunit: leuC (cauri_1155); 3-isopropylmalate/(R)-2-methylmalate dehydratase small subunit: leuD (cauri_1156).
3) 2-Methylmaleate => D-erythro-3-Methylmalate. 2-Methylmaleate + H2O <=> D-erythro-3-Methylmalate (R03898, EC 4.2.1.35). Catalysed by 3-isopropylmalate/(R)-2-methylmalate dehydratase large subunit: leuC; 3-isopropylmalate/(R)-2-methylmalate dehydratase small subunit: leuD.
4) D-erythro-3-Methylmalate => 2-Oxobutanoate. 2-Oxobutanoate + CO2 + NADH + H+ <=> D-erythro-3-Methylmalate + NAD+ (R00994, EC 1.1.1.85). Catalysed by 3-isopropylmalate dehydrogenase: leuB (cauri_1136).

Cysteine biosynthesis, methionine => cysteine (module M00609, partly present)
1) L-Methionine => S-Adenosyl-L-methionine. Orthophosphate + Diphosphate + S-Adenosyl-L-methionine <=> ATP + L-Methionine + H2O (R00177, EC 2.5.1.6). Catalysed by S-adenosylmethionine synthetase: metK2 (cauri_1185).
2) S-Adenosyl-L-methionine => S-Adenosyl-L-homocysteine. Reaction R10404. No gene is listed for this step.
3) S-Adenosyl-L-homocysteine => S-Ribosyl-L-homocysteine. S-Adenosyl-L-homocysteine + H2O <=> S-Ribosyl-L-homocysteine + Adenine (R00194, EC 3.2.2.9). Catalysed by adenosylhomocysteine nucleosidase: cauri_2328.
4) S-Ribosyl-L-homocysteine => L-Homocysteine. S-Ribosyl-L-homocysteine <=> (S)-4,5-Dihydroxypentane-2,3-dione + L-Homocysteine (R01291, EC 4.4.1.21). Catalysed by S-ribosylhomocysteine lyase: cauri_0275.
5) L-Homocysteine => L-Cystathionine. Reaction R10305. No gene is listed for this step.
6) L-Cystathionine => L-Cysteine. Reaction R01001. No gene is listed for this step.

Formaldehyde assimilation, ribulose monophosphate pathway (module M00345, partly present)
1) D-Ribulose 5-phosphate + Formaldehyde <=> D-arabino-Hex-3-ulose 6-phosphate. Reaction R05338. No gene is listed for this step.
2) D-arabino-Hex-3-ulose 6-phosphate <=> D-Fructose 6-phosphate. Reaction R05339. No gene is listed for this step.
3) D-Fructose 6-phosphate <=> D-Fructose 1,6-bisphosphate. ATP + D-Fructose 6-phosphate <=> ADP + D-Fructose 1,6-bisphosphate (R00756, EC 2.7.1.11). Catalysed by ATP-dependent phosphofructokinase / diphosphate-dependent phosphofructokinase: pfkA (cauri_1116).
4) D-Fructose 1,6-bisphosphate <=> D-Glyceraldehyde 3-phosphate. D-Fructose 1,6-bisphosphate <=> Glycerone phosphate + D-Glyceraldehyde 3-phosphate (R01068, EC 4.1.2.13). Catalysed by fructose-bisphosphate aldolase, class II: fda (cauri_2304).

Further reactions
  L-Threonine => 2-Oxobutanoate. L-Threonine <=> 2-Oxobutanoate + Ammonia (R00996, EC 4.3.1.19). Catalysed by threonine dehydratase: ilvA (cauri_1638).
  O-Phospho-L-homoserine => L-Threonine. O-Phospho-L-homoserine + H2O <=> L-Threonine + Orthophosphate (R01466, EC 4.2.3.1). Catalysed by threonine synthase: cauri_1732.
  L-Arogenate => L-Phenylalanine. L-Arogenate <=> L-Phenylalanine + H2O + CO2 (R00691, EC 4.2.1.51). Catalysed by prephenate dehydratase: pheA.
  D-Ribose 5-phosphate => 5-Phospho-alpha-D-ribose 1-diphosphate. ATP + D-Ribose 5-phosphate <=> AMP + 5-Phospho-alpha-D-ribose 1-diphosphate (R01049, EC 2.7.6.1). Catalysed by ribose-phosphate pyrophosphokinase: prsA (cauri_0893).
  Pyruvate => Oxaloacetate. ATP + Pyruvate + HCO3- <=> ADP + Orthophosphate + Oxaloacetate (R00344, EC 6.4.1.1). Catalysed by pyruvate carboxylase: pyc (cauri_0550).
  3-Methyl-2-oxobutanoic acid => alpha-Isopropylmalate. alpha-Isopropylmalate + CoA <=> Acetyl-CoA + 3-Methyl-2-oxobutanoic acid + H2O (R01213, EC 2.3.3.13). Catalysed by 2-isopropylmalate synthase: leuA (cauri_0182).
  alpha-Isopropylmalate => (2R,3S)-3-Isopropylmalate. (2R,3S)-3-Isopropylmalate <=> alpha-Isopropylmalate (R10170, EC 4.2.1.33). Catalysed by 3-isopropylmalate/(R)-2-methylmalate dehydratase large subunit: leuC; 3-isopropylmalate/(R)-2-methylmalate dehydratase small subunit: leuD.
  (2R,3S)-3-Isopropylmalate => 4-Methyl-2-oxopentanoate. (2R,3S)-3-Isopropylmalate + NAD+ <=> 4-Methyl-2-oxopentanoate + CO2 + NADH + H+ (R10052, EC 1.1.1.85). Catalysed by 3-isopropylmalate dehydrogenase: leuB.
  L-Aspartate => L-Asparagine. ATP + L-Aspartate + L-Glutamine + H2O <=> AMP + Diphosphate + L-Asparagine + L-Glutamate (R00578, EC 6.3.5.4). Catalysed by asparagine synthase (glutamine-hydrolysing): ltsA (cauri_1702).
  L-Glutamate => L-Glutamine. ATP + L-Glutamate + Ammonia <=> ADP + Orthophosphate + L-Glutamine (R00253, EC 6.3.1.2). Catalysed by glutamine synthetase: glnA1 (cauri_1720), glnA2 (cauri_1738).
  L-Threonine <=> Glycine. L-Threonine <=> Glycine + Acetaldehyde (R00751, EC 4.1.2.48). Catalysed by threonine aldolase: cauri_0487.
  Glycine <=> L-Serine. 5,10-Methylenetetrahydrofolate + Glycine + H2O <=> Tetrahydrofolate + L-Serine (R00945, EC 2.1.2.1). Catalysed by glycine hydroxymethyltransferase: glyA (cauri_0929).
  L-Serine => Pyruvate. L-Serine <=> Pyruvate + Ammonia (R00220, EC 4.3.1.17, 4.3.1.19). Catalysed by L-serine dehydratase: sdaA (cauri_1402); threonine dehydratase: ilvA.
  L-Ornithine => L-Proline. L-Ornithine <=> L-Proline + Ammonia (R00671, EC 4.3.1.12). Catalysed by ornithine cyclodeaminase: arcB (cauri_1343).
  2-Oxoglutarate <=> L-Glutamate. L-Alanine + 2-Oxoglutarate <=> Pyruvate + L-Glutamate (R00258, EC 2.6.1.2). Catalysed by alanine-synthesizing transaminase: alaT (cauri_2342).
  (S)-1-Pyrroline-5-carboxylate => L-Proline. L-Proline + NAD+ <=> (S)-1-Pyrroline-5-carboxylate + NADH + H+ (R01248, EC 1.5.1.2). Catalysed by pyrroline-5-carboxylate reductase: proC.
  O-Phospho-L-serine => L-Cysteine. O-Phospho-L-serine + Hydrogen sulfide <=> L-Cysteine + Orthophosphate (R07274, EC 2.5.1.47). Catalysed by cysteine synthase: cysK.
  L-Histidinol => L-Histidine. L-Histidinol + 2 NAD+ + H2O <=> L-Histidine + 2 NADH + 2 H+ (R01158, EC 1.1.1.23). Catalysed by histidinol dehydrogenase: hisD.
  L-Leucine <=> 4-Methyl-2-oxopentanoate. L-Leucine + 2-Oxoglutarate <=> 4-Methyl-2-oxopentanoate + L-Glutamate (R01090, EC 2.6.1.42). Catalysed by branched-chain amino acid aminotransferase: ilvE.

Modules complete in this genome
  Valine/isoleucine biosynthesis, pyruvate => valine / 2-oxobutanoate => isoleucine (M00019)
  Serine biosynthesis, glycerate-3P => serine (M00020)
  Cysteine biosynthesis, serine => cysteine (M00021)
  Tryptophan biosynthesis, chorismate => tryptophan (M00023)
  Histidine biosynthesis, PRPP => histidine (M00026)
  Ornithine biosynthesis, glutamate => ornithine (M00028)
  Citrate cycle, first carbon oxidation, oxaloacetate => 2-oxoglutarate (M00010)
  Glycolysis, core module involving three-carbon compounds (M00002)
  PRPP biosynthesis, ribose-5P => PRPP (M00005)
  Pentose phosphate pathway, non-oxidative phase, fructose-6P => ribose-5P (M00007)
  Proline biosynthesis, glutamate => proline (M00015)
  Lysine biosynthesis, succinyl-DAP pathway, aspartate => lysine (M00016)
  Methionine biosynthesis, aspartate => homoserine => methionine (M00017)
  Threonine biosynthesis, aspartate => homoserine => threonine (M00018)
  Isoleucine biosynthesis, threonine => 2-oxobutanoate => isoleucine (M00570)
  Leucine biosynthesis, 2-oxoisovalerate => 2-oxoisocaproate (M00432)
  Arginine biosynthesis, ornithine => arginine (M00844)
